One subsystem of MAGs_co_12129 (ParkinsonLab/ChickenGIT_modeling), a genome-scale metabolic model of an organism or community that the file does not name: 15 reactions and 1 gene.

- H2O + CELB => 2 beta-D-Glucose in the cytosol. cellobiose glucohydrolase (EC 3.2.1.21), encoded by MAGs_co_12129_fna1_64818_66767.
- H2O + CELB => 2 D-Glucose in the cytosol. cellobiose glucohydrolase (EC 3.2.1.21), encoded by MAGs_co_12129_fna1_64818_66767.
- H2O + alpha-Methyl-D-glucoside <=> D-Glucose + Methanol in the cytosol. beta-glucosidase (methyl-alpha-D-glucoside) (EC 3.2.1.21), encoded by MAGs_co_12129_fna1_64818_66767.
- H2O + beta-Methylglucoside <=> D-Glucose + Methanol in the cytosol. beta-glucosidase (EC 3.2.1.21), encoded by MAGs_co_12129_fna1_64818_66767.
- H2O + beta-D-Glucosyl-2-coumarinate => D-Glucose + 2-Coumarinate in the cytosol. beta-D-Glucosyl-2-coumarinate glucohydrolase (EC 3.2.1.21), encoded by MAGs_co_12129_fna1_64818_66767.
- H2O + D-Glucoside => D-Glucose + ROH in the cytosol. D-Glucoside glucohydrolase (EC 3.2.1.21), encoded by MAGs_co_12129_fna1_64818_66767.
- H2O + Cyanoglycoside => D-Glucose + Cyanohydrin in the cytosol. Cyanoglycoside glucohydrolase (EC 3.2.1.21), encoded by MAGs_co_12129_fna1_64818_66767.
- H2O + beta-Cellobiose => 2 beta-D-Glucose in the cytosol. cellobiose glucohydrolase (EC 3.2.1.21), encoded by MAGs_co_12129_fna1_64818_66767.
- H2O + alpha-Cellobiose => 2 ALPHA-D-GLUCOSE in the cytosol. cellobiose glucohydrolase (EC 3.2.1.21), encoded by MAGs_co_12129_fna1_64818_66767.
- H2O + Cyanoglycoside => beta-D-Glucose + Cyanohydrin in the cytosol. Cyanoglycoside glucohydrolase (EC 3.2.1.21), encoded by MAGs_co_12129_fna1_64818_66767.
- H2O + Cyanoglycoside => Cyanohydrin + ALPHA-D-GLUCOSE in the cytosol. Cyanoglycoside glucohydrolase (EC 3.2.1.21), encoded by MAGs_co_12129_fna1_64818_66767.
- H2O + beta-D-Glucosyl-2-coumarinate => beta-D-Glucose + 2-Coumarinate in the cytosol. beta-D-Glucosyl-2-coumarinate glucohydrolase (EC 3.2.1.21), encoded by MAGs_co_12129_fna1_64818_66767.
- H2O + beta-D-Glucosyl-2-coumarinate => 2-Coumarinate + ALPHA-D-GLUCOSE in the cytosol. beta-D-Glucosyl-2-coumarinate glucohydrolase (EC 3.2.1.21), encoded by MAGs_co_12129_fna1_64818_66767.
- H2O + Cellulose => beta-D-Glucose in the cytosol. 1,4-beta-D-Glucan glucohydrolase (EC 3.2.1.21), encoded by MAGs_co_12129_fna1_64818_66767.
- 499 H2O + Cellulose-e0 => 500 D-Glucose in the extracellular space. Extracellular cellulose degradation (EC 3.2.1.21), encoded by MAGs_co_12129_fna1_64818_66767.

Subsystem: alpha-tomatine degradation